Pathway: Biosynthesis of secondary metabolites - Arenibacter antarcticus (part 2 of 2)
KEGG pathway aanr01110
Organism: Arenibacter antarcticus (Prokaryotes > Bacteria > Bacteroidota > Arenibacter)
Genes are placed on KEGG's reference pathway by orthology. The organism may not use every step.
Only part of this genome's gene assignments is listed here.

Further reactions
  trans,trans-Farnesyl diphosphate <=> all-trans-Octaprenyl diphosphate. trans,trans-Farnesyl diphosphate + 5 Isopentenyl diphosphate <=> all-trans-Octaprenyl diphosphate + 5 Diphosphate (R09248, EC 2.5.1.90). Catalysed by octaprenyl-diphosphate synthase: sdsA (KCTC52924_00454).
  S-Farnesyl protein <=> Protein C-terminal S-farnesyl-L-cysteine. S-Farnesyl protein + H2O <=> Protein C-terminal S-farnesyl-L-cysteine + Peptide (R09845, EC 3.4.24.84). Catalysed by STE24 endopeptidase: htpX (KCTC52924_00257).
  Acyl-carrier protein + Malonyl-CoA <=> Malonyl-[acyl-carrier protein]. Malonyl-CoA + Acyl-carrier protein <=> CoA + Malonyl-[acyl-carrier protein] (R01626, EC 2.3.1.39). Catalysed by [acyl-carrier-protein] S-malonyltransferase: fabD (KCTC52924_00608).
  Acetyl-CoA <=> Malonyl-CoA. ATP + Acetyl-CoA + HCO3- <=> ADP + Orthophosphate + Malonyl-CoA (R00742, EC 6.4.1.2). Catalysed by acetyl-CoA carboxylase, biotin carboxylase subunit: accC (KCTC52924_01443), accA1 (KCTC52924_02830); acetyl-CoA carboxylase carboxyl transferase subunit beta: accD (KCTC52924_02187); acetyl-CoA carboxylase biotin carboxyl carrier protein: accB (KCTC52924_01442).
  Acetaldehyde <=> Acetate. Acetaldehyde + NAD+ + H2O <=> Acetate + NADH + H+ (R00710, EC 1.2.1.3). Catalysed by aldehyde dehydrogenase (NAD+): aldH1 (KCTC52924_02516).
  Acetate <=> Acetyl-CoA. ATP + Acetate + CoA <=> AMP + Diphosphate + Acetyl-CoA (R00235, EC 6.2.1.1). Catalysed by acetyl-CoA synthetase: acsA (KCTC52924_00183).
  Propanoyl-CoA + Acetyl-CoA <=> 2-Methylacetoacetyl-CoA. Propanoyl-CoA + Acetyl-CoA <=> CoA + 2-Methylacetoacetyl-CoA (R00927, EC 2.3.1.16). Catalysed by acetyl-CoA acyltransferase: fadA.
  Acetaldehyde <=> Acetate. Acetaldehyde + NADP+ + H2O <=> Acetate + NADPH + H+ (R00711, EC 1.2.1.-). Catalysed by aldehyde dehydrogenase: ald1 (KCTC52924_03472).
  Malonyl-CoA <=> Dodecanoyl-[acyl-carrier protein]. Malonyl-CoA + Acetyl-CoA <=> Dodecanoyl-[acyl-carrier protein] (R11671). Catalysed by 3-oxoacyl-[acyl-carrier protein] reductase: baiA_1 (KCTC52924_00138), fabG_1 (KCTC52924_00191), fabG_2 (KCTC52924_02060), fabG_3 (KCTC52924_03162); enoyl-[acyl-carrier protein] reductase I: fabI (KCTC52924_03945); [acyl-carrier-protein] S-malonyltransferase: fabD.
  L-Aspartate <=> Oxaloacetate. L-Aspartate + 2-Oxoglutarate <=> Oxaloacetate + L-Glutamate (R00355, EC 2.6.1.1). Catalysed by aspartate aminotransferase: KCTC52924_02195, aspC.
  Oxaloacetate <=> Phosphoenolpyruvate. ATP + Oxaloacetate <=> ADP + Phosphoenolpyruvate + CO2 (R00341, EC 4.1.1.49). Catalysed by phosphoenolpyruvate carboxykinase (ATP): pckA (KCTC52924_01686).
  Pyruvate <=> Phosphoenolpyruvate. ATP + Pyruvate <=> ADP + Phosphoenolpyruvate (R00200, EC 2.7.1.40). Catalysed by pyruvate kinase: KCTC52924_00408, pyk (KCTC52924_01501).
  Pyruvate <=> Acetyl-CoA. Pyruvate + CoA + NAD+ <=> Acetyl-CoA + CO2 + NADH + H+ (R00209, EC 1.2.1.104). Catalysed by pyruvate dehydrogenase E1 component subunit alpha: acoA (KCTC52924_02032); pyruvate dehydrogenase E1 component subunit beta: pdhB (KCTC52924_00503); dihydrolipoyl dehydrogenase: lpdC; pyruvate dehydrogenase E2 component (dihydrolipoyllysine-residue acetyltransferase): gcvH_2 (KCTC52924_02033).
  L-Tyrosine <=> 3-(4-Hydroxyphenyl)pyruvate. L-Tyrosine + 2-Oxoglutarate <=> 3-(4-Hydroxyphenyl)pyruvate + L-Glutamate (R00734, EC 2.6.1.1, 2.6.1.9). Catalysed by aspartate aminotransferase: KCTC52924_02195, aspC; histidinol-phosphate aminotransferase: hisC.
  all-trans-Neurosporene <=> beta-Zeacarotene (R04801, EC 5.5.1.19). Catalysed by lycopene beta-cyclase: betA_1.
  Dimethylallyl diphosphate <=> tRNA containing 6-isopentenyladenosine. Dimethylallyl diphosphate + tRNA adenine <=> Diphosphate + tRNA containing 6-isopentenyladenosine (R01122, EC 2.5.1.75). Catalysed by tRNA dimethylallyltransferase: miaA (KCTC52924_03938).
  2-Oxoglutarate <=> Succinyl-CoA. 2-Oxoglutarate + CoA + NAD+ <=> Succinyl-CoA + CO2 + NADH + H+ (R08549, EC 1.2.1.105). Catalysed by 2-oxoglutarate dehydrogenase E1 component: sucA (KCTC52924_00687); dihydrolipoyl dehydrogenase: lpdC; 2-oxoglutarate dehydrogenase E2 component (dihydrolipoamide succinyltransferase): sucB (KCTC52924_00686), odhB (KCTC52924_02350).
  L-Glutamate <=> 2-Oxoglutarate. 2 L-Glutamate + NADP+ <=> L-Glutamine + 2-Oxoglutarate + NADPH + H+ (R00114, EC 1.4.1.13). Catalysed by glutamate synthase (NADPH) large chain: gltB (KCTC52924_01927); glutamate synthase (NADPH) small chain: gltD (KCTC52924_01926).
  L-Glutamate <=> L-Glutamyl 5-phosphate. ATP + L-Glutamate <=> ADP + L-Glutamyl 5-phosphate (R00239, EC 2.7.2.11). Catalysed by glutamate 5-kinase: proB_1 (KCTC52924_00791), proB_2 (KCTC52924_01759).
  N-Acetyl-L-glutamate <=> N-Acetyl-L-glutamate 5-phosphate. ATP + N-Acetyl-L-glutamate <=> ADP + N-Acetyl-L-glutamate 5-phosphate (R02649, EC 2.7.2.8). Catalysed by acetylglutamate kinase: argB (KCTC52924_01757).
  Uroporphyrinogen I <=> Coproporphyrinogen I. Uroporphyrinogen I <=> Coproporphyrinogen I + 4 CO2 (R04972, EC 4.1.1.37). Catalysed by uroporphyrinogen decarboxylase: hemE.
  Heme <=> Heme O. Heme + H2O + trans,trans-Farnesyl diphosphate <=> Heme O + Diphosphate (R07411, EC 2.5.1.141). Catalysed by heme o synthase: ctaB (KCTC52924_00627).
  Heme O <=> Heme A. Heme O + H2O + 2 Acceptor <=> Heme A + 2 Reduced acceptor (R07412, EC 1.17.99.9). Catalysed by heme a synthase: ctaA (KCTC52924_02460).
  3-Phospho-D-glycerate <=> 3-Phospho-D-glyceroyl phosphate. ATP + 3-Phospho-D-glycerate <=> ADP + 3-Phospho-D-glyceroyl phosphate (R01512, EC 2.7.2.3). Catalysed by phosphoglycerate kinase: pgk (KCTC52924_01288).
  L-Serine <=> Pyruvate. L-Serine <=> Pyruvate + Ammonia (R00220, EC 4.3.1.17, 4.3.1.19). Catalysed by L-serine dehydratase: sdaA (KCTC52924_03896); threonine dehydratase: ilvA_1 (KCTC52924_00564), ilvA_2 (KCTC52924_03784).
  O-Phospho-L-serine <=> 3-Phosphonooxypyruvate. O-Phospho-L-serine + 2-Oxoglutarate <=> 3-Phosphonooxypyruvate + L-Glutamate (R04173, EC 2.6.1.52). Catalysed by phosphoserine aminotransferase: serC (KCTC52924_03132).
  L-Serine <=> L-Cysteine. L-Serine + Hydrogen sulfide <=> L-Cysteine + H2O (R00891, EC 4.2.1.22). Catalysed by cystathionine beta-synthase: cbs_1 (KCTC52924_02148), cbs_2 (KCTC52924_03707).
  L-Serine <=> L-Cystathionine. L-Serine + L-Homocysteine <=> L-Cystathionine + H2O (R01290, EC 4.2.1.22). Catalysed by cystathionine beta-synthase: cbs_1, cbs_2.
  L-Cystathionine <=> L-Homocysteine. L-Cystathionine + H2O <=> L-Homocysteine + Ammonia + Pyruvate (R01286, EC 4.4.1.13). Catalysed by cysteine-S-conjugate beta-lyase: metC (KCTC52924_01552), metB (KCTC52924_03861).
  L-Homocysteine <=> L-Methionine. 5-Methyltetrahydrofolate + L-Homocysteine <=> Tetrahydrofolate + L-Methionine (R00946, EC 2.1.1.13). Catalysed by 5-methyltetrahydrofolate--homocysteine methyltransferase: metH_1 (KCTC52924_00480), metH_2 (KCTC52924_00482).
  2-(2'-Methylthio)ethylmalic acid <=> 3-(2'-Methylthio)ethylmalic acid (R08620, EC 4.2.1.170). Catalysed by 3-isopropylmalate/(R)-2-methylmalate dehydratase large subunit: leuC.
  2-Oxo-5-methylthiopentanoic acid <=> Homomethionine. 2-Oxo-5-methylthiopentanoic acid + L-Amino acid <=> Homomethionine + 2-Oxo acid (R08622, EC 2.6.1.-). Catalysed by branched-chain amino acid aminotransferase: ilvK, pabC.
  D-Glycerate <=> 2-Phospho-D-glycerate. D-Glycerate + ATP <=> 2-Phospho-D-glycerate + ADP (R08572, EC 2.7.1.165). Catalysed by glycerate 2-kinase: garK (KCTC52924_01863).
  2-Phospho-D-glycerate <=> Phosphoenolpyruvate. 2-Phospho-D-glycerate <=> Phosphoenolpyruvate + H2O (R00658, EC 4.2.1.11). Catalysed by enolase 1/2/3: eno (KCTC52924_02111).
  2-Phospho-D-glycerate <=> 3-Phospho-D-glycerate (R01518, EC 5.4.2.12). Catalysed by 2,3-bisphosphoglycerate-independent phosphoglycerate mutase: gpmI_2 (KCTC52924_02212).
  Ammonia <=> L-Glutamine. L-Glutamine + H2O <=> L-Glutamate + Ammonia (R00256, EC 6.3.5.5). Catalysed by carbamoyl-phosphate synthase large subunit: carB; carbamoyl-phosphate synthase small subunit: carA.
  L-Proline <=> (S)-1-Pyrroline-5-carboxylate. L-Proline + NAD+ <=> (S)-1-Pyrroline-5-carboxylate + NADH + H+ (R01248, EC 1.5.1.2). Catalysed by pyrroline-5-carboxylate reductase: proC_1 (KCTC52924_00792), proC_2 (KCTC52924_01761).
  L-Proline <=> (S)-1-Pyrroline-5-carboxylate. L-Proline + NADP+ <=> (S)-1-Pyrroline-5-carboxylate + NADPH + H+ (R01251, EC 1.5.1.2). Catalysed by pyrroline-5-carboxylate reductase: proC_1, proC_2.
  ATP + Glycerol <=> ADP + sn-Glycerol 3-phosphate (R00847, EC 2.7.1.30). Catalysed by glycerol kinase: glpK_1 (KCTC52924_01747), glpK_2 (KCTC52924_03446).
  Links D-Glyceraldehyde and D-Glycerate. D-Glyceraldehyde + NAD+ + H2O <=> D-Glycerate + NADH + H+ (R01752, EC 1.2.1.3). Catalysed by aldehyde dehydrogenase (NAD+): aldH1.
  CDP-diacylglycerol <=> Phosphatidylserine. CDP-diacylglycerol + L-Serine <=> CMP + Phosphatidylserine (R01800, EC 2.7.8.8). Catalysed by CDP-diacylglycerol---serine O-phosphatidyltransferase: pgsA (KCTC52924_02502).
  Phosphatidylserine <=> Phosphatidylethanolamine. Phosphatidylserine <=> Phosphatidylethanolamine + CO2 (R02055, EC 4.1.1.65). Catalysed by phosphatidylserine decarboxylase: psd (KCTC52924_02257).
  Phosphatidate <=> CDP-diacylglycerol. CTP + Phosphatidate <=> Diphosphate + CDP-diacylglycerol (R01799, EC 2.7.7.41). Catalysed by phosphatidate cytidylyltransferase: KCTC52924_02258.
  Phosphatidate <=> 1-Acyl-sn-glycerol 3-phosphate. Phosphatidate + CoA <=> 1-Acyl-sn-glycerol 3-phosphate + Acyl-CoA (R02241, EC 2.3.1.51). Catalysed by 1-acyl-sn-glycerol-3-phosphate acyltransferase: KCTC52924_01251.
  1,2-Diacyl-sn-glycerol <=> Phosphatidate. ATP + 1,2-Diacyl-sn-glycerol <=> ADP + Phosphatidate (R02240, EC 2.7.1.107). Catalysed by diacylglycerol kinase (ATP): dgkA (KCTC52924_03396).
  ADP <=> ATP. ATP + NDP <=> ADP + Nucleoside triphosphate (R00331, EC 2.7.4.6). Catalysed by nucleoside-diphosphate kinase: ndk (KCTC52924_00247).
  L-Ornithine <=> L-Glutamate 5-semialdehyde. L-Ornithine + 2-Oxoglutarate <=> L-Glutamate 5-semialdehyde + L-Glutamate (R00667, EC 2.6.1.13). Catalysed by ornithine--oxo-acid transaminase: rocD2 (KCTC52924_00280).
  L-Glutamate 5-semialdehyde <=> L-Glutamyl 5-phosphate. L-Glutamate 5-semialdehyde + Orthophosphate + NADP+ <=> L-Glutamyl 5-phosphate + NADPH + H+ (R03313, EC 1.2.1.41). Catalysed by glutamate-5-semialdehyde dehydrogenase: proA (KCTC52924_00790).
  N-Acetyl-L-glutamate 5-semialdehyde <=> N-Acetyl-L-glutamate 5-phosphate. N-Acetyl-L-glutamate 5-semialdehyde + Orthophosphate + NADP+ <=> N-Acetyl-L-glutamate 5-phosphate + NADPH + H+ (R03443, EC 1.2.1.38). Catalysed by N-acetyl-gamma-glutamyl-phosphate reductase: argC_2 (KCTC52924_01762).
  sn-Glycerol 3-phosphate <=> Glycerone phosphate. sn-Glycerol 3-phosphate + NAD+ <=> Glycerone phosphate + NADH + H+ (R00842, EC 1.1.1.94). Catalysed by glycerol-3-phosphate dehydrogenase (NAD(P)+): gpsA (KCTC52924_01538).
  sn-Glycerol 3-phosphate <=> Glycerone phosphate. sn-Glycerol 3-phosphate + NADP+ <=> Glycerone phosphate + NADPH + H+ (R00844, EC 1.1.1.94). Catalysed by glycerol-3-phosphate dehydrogenase (NAD(P)+): gpsA.
  sn-Glycerol 3-phosphate <=> Glycerone phosphate. sn-Glycerol 3-phosphate + FAD <=> Glycerone phosphate + FADH2 (R00848, EC 1.1.5.3). Catalysed by glycerol-3-phosphate dehydrogenase: glpD (KCTC52924_01537), glpD2 (KCTC52924_03447).
  D-Ribulose 5-phosphate <=> D-Xylulose 5-phosphate (R01529, EC 5.1.3.1). Catalysed by ribulose-phosphate 3-epimerase: rpe (KCTC52924_02182).
  2-Polyprenyl-6-methoxy-1,4-benzoquinone <=> 2-Polyprenyl-3-methyl-6-methoxy-1,4-benzoquinone. 2-Polyprenyl-6-methoxy-1,4-benzoquinone + S-Adenosyl-L-methionine <=> 2-Polyprenyl-3-methyl-6-methoxy-1,4-benzoquinone + S-Adenosyl-L-homocysteine (R08774). Catalysed by demethylmenaquinone methyltransferase / 2-methoxy-6-polyprenyl-1,4-benzoquinol methylase: menG.
  D-Fructose 6-phosphate <=> D-Fructose 1,6-bisphosphate. ATP + D-Fructose 6-phosphate <=> ADP + D-Fructose 1,6-bisphosphate (R00756, EC 2.7.1.11). Catalysed by 6-phosphofructokinase 1: pfkA (KCTC52924_02884).
  D-Fructose 1,6-bisphosphate <=> Glycerone phosphate + D-Glyceraldehyde 3-phosphate (R01068, EC 4.1.2.13). Catalysed by fructose-bisphosphate aldolase, class II: fda (KCTC52924_00825); fructose-bisphosphate aldolase, class I: fbaB (KCTC52924_03576).
  D-Glyceraldehyde 3-phosphate <=> Glycerone phosphate (R01015, EC 5.3.1.1). Catalysed by triosephosphate isomerase (TIM): tpiA_1 (KCTC52924_00334).
  D-Glyceraldehyde 3-phosphate <=> 3-Phospho-D-glyceroyl phosphate. D-Glyceraldehyde 3-phosphate + Orthophosphate + NAD+ <=> 3-Phospho-D-glyceroyl phosphate + NADH + H+ (R01061, EC 1.2.1.12, 1.2.1.59). Catalysed by glyceraldehyde 3-phosphate dehydrogenase (phosphorylating): gap (KCTC52924_00702), gap1 (KCTC52924_02240); glyceraldehyde-3-phosphate dehydrogenase (NAD(P)+) (phosphorylating): nadX_2 (KCTC52924_03575).
  D-Glyceraldehyde 3-phosphate <=> 3-Phospho-D-glyceroyl phosphate. D-Glyceraldehyde 3-phosphate + Orthophosphate + NADP+ <=> 3-Phospho-D-glyceroyl phosphate + NADPH + H+ (R01063, EC 1.2.1.59). Catalysed by glyceraldehyde-3-phosphate dehydrogenase (NAD(P)+) (phosphorylating): nadX_2.
  D-Glyceraldehyde 3-phosphate + D-Fructose 6-phosphate <=> D-Erythrose 4-phosphate + D-Xylulose 5-phosphate. D-Fructose 6-phosphate + D-Glyceraldehyde 3-phosphate <=> D-Erythrose 4-phosphate + D-Xylulose 5-phosphate (R01067, EC 2.2.1.1). Catalysed by transketolase: aptA (KCTC52924_00309), aptB (KCTC52924_00310).
  D-Glyceraldehyde 3-phosphate + Sedoheptulose 7-phosphate <=> D-Xylulose 5-phosphate + D-Ribose 5-phosphate. Sedoheptulose 7-phosphate + D-Glyceraldehyde 3-phosphate <=> D-Ribose 5-phosphate + D-Xylulose 5-phosphate (R01641, EC 2.2.1.1). Catalysed by transketolase: aptA, aptB.
  D-Ribose 5-phosphate <=> 5-Phospho-alpha-D-ribose 1-diphosphate. ATP + D-Ribose 5-phosphate <=> AMP + 5-Phospho-alpha-D-ribose 1-diphosphate (R01049, EC 2.7.6.1). Catalysed by ribose-phosphate pyrophosphokinase: prs_1 (KCTC52924_00907), prs_3 (KCTC52924_03582).
  D-Ribose 5-phosphate <=> D-Ribulose 5-phosphate (R01056, EC 5.3.1.6). Catalysed by ribose 5-phosphate isomerase A: rpiA (KCTC52924_00087); ribose 5-phosphate isomerase B: ywlF (KCTC52924_01344).
  D-Glyceraldehyde 3-phosphate + Sedoheptulose 7-phosphate <=> D-Erythrose 4-phosphate + D-Fructose 6-phosphate. Sedoheptulose 7-phosphate + D-Glyceraldehyde 3-phosphate <=> D-Erythrose 4-phosphate + D-Fructose 6-phosphate (R08575, EC 2.2.1.2). Catalysed by transaldolase: tal (KCTC52924_03911).
  D-Fructose 6-phosphate <=> D-Fructose 1,6-bisphosphate. D-Fructose 1,6-bisphosphate + H2O <=> D-Fructose 6-phosphate + Orthophosphate (R00762, EC 3.1.3.11). Catalysed by fructose-1,6-bisphosphatase I: fbp (KCTC52924_00887).
  2-Oxoadipate <=> Glutaryl-CoA. 2-Oxoadipate + CoA + NAD+ <=> Glutaryl-CoA + CO2 + NADH + H+ (R01933, EC 1.2.1.-). Catalysed by dihydrolipoyl dehydrogenase: lpdC; 2-oxoglutarate dehydrogenase E2 component (dihydrolipoamide succinyltransferase): sucB, odhB.
  Glutaryl-CoA <=> Crotonoyl-CoA. Glutaryl-CoA + Electron-transferring flavoprotein <=> Crotonoyl-CoA + Reduced electron-transferring flavoprotein + CO2 (R02488, EC 1.3.8.6). Catalysed by glutaryl-CoA dehydrogenase: mmgC (KCTC52924_00884).
  Indole <=> L-Tryptophan. L-Serine + Indole <=> L-Tryptophan + H2O (R00674, EC 4.2.1.20). Catalysed by tryptophan synthase alpha chain: trpA.
  L-Arginine <=> Agmatine. L-Arginine <=> Agmatine + CO2 (R00566, EC 4.1.1.19). Catalysed by arginine decarboxylase: speA (KCTC52924_00987).
  Propanoyl-CoA <=> (S)-Methylmalonyl-CoA. ATP + Propanoyl-CoA + HCO3- <=> ADP + Orthophosphate + (S)-Methylmalonyl-CoA (R01859, EC 6.4.1.3). Catalysed by propionyl-CoA carboxylase beta subunit: pccB (KCTC52924_02829).
  Prephenate <=> 3-(4-Hydroxyphenyl)pyruvate. Prephenate + NAD+ <=> 3-(4-Hydroxyphenyl)pyruvate + CO2 + NADH + H+ (R01728, EC 1.3.1.12). Catalysed by prephenate dehydrogenase: tyrC (KCTC52924_00464).
  Isocitrate <=> Oxalosuccinate. Isocitrate + NADP+ <=> Oxalosuccinate + NADPH + H+ (R01899, EC 1.1.1.42). Catalysed by isocitrate dehydrogenase: icd (KCTC52924_00012).
  Oxalosuccinate <=> 2-Oxoglutarate. Oxalosuccinate <=> 2-Oxoglutarate + CO2 (R00268, EC 1.1.1.42). Catalysed by isocitrate dehydrogenase: icd.
  (S)-Malate <=> Fumarate. (S)-Malate <=> Fumarate + H2O (R01082, EC 4.2.1.2). Catalysed by fumarate hydratase, class II: fumC (KCTC52924_03820).
  D-Glucose 1-phosphate <=> alpha-D-Glucose 6-phosphate (R00959, EC 5.4.2.2). Catalysed by phosphoglucomutase: pgcA (KCTC52924_03815).
  alpha-D-Glucose 6-phosphate <=> beta-D-Glucose 6-phosphate (R02739, EC 5.3.1.9). Catalysed by glucose-6-phosphate isomerase: pgi (KCTC52924_01570).
  beta-D-Glucose 6-phosphate <=> D-Glucono-1,5-lactone 6-phosphate. beta-D-Glucose 6-phosphate + NADP+ <=> D-Glucono-1,5-lactone 6-phosphate + NADPH + H+ (R02736, EC 1.1.1.363, 1.1.1.49). Catalysed by glucose-6-phosphate 1-dehydrogenase: zwf (KCTC52924_00073).
  D-Glucono-1,5-lactone 6-phosphate <=> 6-Phospho-D-gluconate. D-Glucono-1,5-lactone 6-phosphate + H2O <=> 6-Phospho-D-gluconate (R02035, EC 3.1.1.31). Catalysed by 6-phosphogluconolactonase: pgl (KCTC52924_00072).
  6-Phospho-D-gluconate <=> D-Ribulose 5-phosphate. 6-Phospho-D-gluconate + NADP+ <=> D-Ribulose 5-phosphate + CO2 + NADPH + H+ (R01528, EC 1.1.1.44). Catalysed by 6-phosphogluconate dehydrogenase: gndA (KCTC52924_00074).
  6-Phospho-D-gluconate <=> D-Ribulose 5-phosphate. 6-Phospho-D-gluconate + NAD+ <=> D-Ribulose 5-phosphate + CO2 + NADH + H+ (R10221, EC 1.1.1.343). Catalysed by 6-phosphogluconate dehydrogenase: gndA.
  beta-D-Glucose 6-phosphate <=> D-Glucono-1,5-lactone 6-phosphate. beta-D-Glucose 6-phosphate + NAD+ <=> D-Glucono-1,5-lactone 6-phosphate + NADH + H+ (R10907, EC 1.1.1.363). Catalysed by glucose-6-phosphate 1-dehydrogenase: zwf.
  alpha-D-Glucose 6-phosphate <=> beta-D-Fructose 6-phosphate (R02740, EC 5.3.1.9). Catalysed by glucose-6-phosphate isomerase: pgi.
  alpha-D-Glucose 6-phosphate <=> D-Fructose 6-phosphate (R13199, EC 5.3.1.9). Catalysed by glucose-6-phosphate isomerase: pgi.
  D-Glucose 1-phosphate <=> D-Glucose 6-phosphate (R08639, EC 5.4.2.2). Catalysed by phosphoglucomutase: pgcA.
  D-Glucose 6-phosphate <=> D-Glucose. ATP + D-Glucose <=> ADP + D-Glucose 6-phosphate (R00299, EC 2.7.1.2). Catalysed by glucokinase: glkA (KCTC52924_00116).
  D-Glucono-1,5-lactone <=> D-Gluconic acid. D-Glucono-1,5-lactone + H2O <=> D-Gluconic acid (R01519, EC 3.1.1.17). Catalysed by gluconolactonase: gnl (KCTC52924_02475).
  D-Gluconic acid <=> 6-Phospho-D-gluconate. ATP + D-Gluconic acid <=> ADP + 6-Phospho-D-gluconate (R01737, EC 2.7.1.12). Catalysed by gluconokinase: gntK (KCTC52924_03939).
  D-Glucose 6-phosphate <=> D-Fructose 6-phosphate (R00771, EC 5.3.1.9). Catalysed by glucose-6-phosphate isomerase: pgi.
  myo-Inositol <=> 2,4,6/3,5-Pentahydroxycyclohexanone. myo-Inositol + NAD+ <=> 2,4,6/3,5-Pentahydroxycyclohexanone + NADH + H+ (R01183, EC 1.1.1.18). Catalysed by myo-inositol 2-dehydrogenase / D-chiro-inositol 1-dehydrogenase: iolG_6 (KCTC52924_00236), iolG_9 (KCTC52924_00818).
  2-Deoxy-scyllo-inosose <=> 2-Deoxy-scyllo-inosamine. 2-Deoxy-scyllo-inosose + L-Glutamine <=> 2-Deoxy-scyllo-inosamine + 2-Oxoglutaramate (R08890, EC 2.6.1.100). Catalysed by L-glutamine:2-deoxy-scyllo-inosose/3-amino-2,3-dideoxy-scyllo-inosose aminotransferase: kanB (KCTC52924_01071).
  3-Amino-2,3-dideoxy-scyllo-inosose <=> 2-Deoxystreptamine. 3-Amino-2,3-dideoxy-scyllo-inosose + L-Glutamine <=> 2-Deoxystreptamine + 2-Oxoglutaramate (R08891, EC 2.6.1.101). Catalysed by L-glutamine:2-deoxy-scyllo-inosose/3-amino-2,3-dideoxy-scyllo-inosose aminotransferase: kanB.
  Starch <=> Maltose + Dextrin. Starch <=> Dextrin + Maltose (R02112, EC 3.2.1.1). Catalysed by alpha-amylase: malS (KCTC52924_00050).
  Maltodextrin <=> Maltose. Maltodextrin + H2O <=> Maltose (R11262, EC 3.2.1.1). Catalysed by alpha-amylase: malS.
  Succinate <=> Succinyl-CoA. ATP + Succinate + CoA <=> ADP + Orthophosphate + Succinyl-CoA (R00405, EC 6.2.1.5). Catalysed by succinyl-CoA synthetase alpha subunit: sucD (KCTC52924_03161); succinyl-CoA synthetase beta subunit: sucC (KCTC52924_02449).
  Succinate <=> Fumarate. Quinone + Succinate <=> Hydroquinone + Fumarate (R02164, EC 1.3.5.1). Catalysed by succinate dehydrogenase flavoprotein subunit: frdA (KCTC52924_01268); succinate dehydrogenase iron-sulfur subunit: frdB (KCTC52924_01267); succinate dehydrogenase cytochrome b subunit: KCTC52924_01269.
  L-Threonine <=> Glycine. L-Threonine <=> Glycine + Acetaldehyde (R00751, EC 4.1.2.48). Catalysed by threonine aldolase: ltaA (KCTC52924_03712).
  L-Threonine <=> 2-Oxobutanoate. L-Threonine <=> 2-Oxobutanoate + Ammonia (R00996, EC 4.3.1.19). Catalysed by threonine dehydratase: ilvA_1, ilvA_2.
  Penicillin <=> 6-Aminopenicillanate. Penicillin + H2O <=> Carboxylate + 6-Aminopenicillanate (R02170, EC 3.5.1.11). Catalysed by penicillin G amidase: quiP_1 (KCTC52924_00385), quiP_2 (KCTC52924_03380).
  Fe-coproporphyrin III <=> Coproporphyrin III. Fe-coproporphyrin III + 2 H+ <=> Coproporphyrin III + Fe2+ (R11329, EC 4.99.1.9). Catalysed by protoporphyrin/coproporphyrin ferrochelatase: hemH.
  Aminofructose 6-phosphate <=> Iminoerythrose 4-phosphate. Aminofructose 6-phosphate + D-Ribose 5-phosphate <=> Iminoerythrose 4-phosphate + Sedoheptulose 7-phosphate (R06590, EC 2.2.1.1). Catalysed by transketolase: aptA, aptB.
  AMP <=> ADP. ATP + AMP <=> 2 ADP (R00127, EC 2.7.4.3). Catalysed by adenylate kinase: adk (KCTC52924_02054).
  IMP <=> 1-(5'-Phosphoribosyl)-5-formamido-4-imidazolecarboxamide. IMP + H2O <=> 1-(5'-Phosphoribosyl)-5-formamido-4-imidazolecarboxamide (R01127, EC 3.5.4.10). Catalysed by phosphoribosylaminoimidazolecarboxamide formyltransferase / IMP cyclohydrolase: purH (KCTC52924_01807).
  IMP <=> Xanthosine 5'-phosphate. IMP + NAD+ + H2O <=> Xanthosine 5'-phosphate + NADH + H+ (R01130, EC 1.1.1.205). Catalysed by IMP dehydrogenase: guaB_2 (KCTC52924_02446).
  Xanthosine 5'-phosphate <=> Xanthosine. Xanthosine 5'-phosphate + H2O <=> Xanthosine + Orthophosphate (R02719, EC 3.1.3.5). Catalysed by 5'-nucleotidase: yfkN (KCTC52924_03954); 5'/3'-nucleotidase: surE (KCTC52924_01794).
  Xanthosine <=> Xanthine. Xanthosine + Orthophosphate <=> Xanthine + alpha-D-Ribose 1-phosphate (R02297, EC 2.4.2.1). Catalysed by purine-nucleoside phosphorylase: punA (KCTC52924_01775); purine-nucleoside phosphorylase: deoD (KCTC52924_00596).
  L-Asparagine <=> L-Aspartate. ATP + L-Aspartate + Ammonia <=> AMP + Diphosphate + L-Asparagine (R00483, EC 6.3.1.1). Catalysed by aspartate--ammonia ligase: asnA (KCTC52924_00658).
  L-Asparagine <=> L-Aspartate. L-Asparagine + H2O <=> L-Aspartate + Ammonia (R00485, EC 3.5.1.1). Catalysed by L-asparaginase: ansA (KCTC52924_00683).
  Sulfate <=> Adenylyl sulfate. ATP + Sulfate <=> Diphosphate + Adenylyl sulfate (R00529, EC 2.7.7.4). Catalysed by sulfate adenylyltransferase subunit 1: cysNC (KCTC52924_00486); sulfate adenylyltransferase subunit 2: cysD (KCTC52924_00487).
  L-Asparagine <=> L-Aspartate. ATP + L-Aspartate + L-Glutamine + H2O <=> AMP + Diphosphate + L-Asparagine + L-Glutamate (R00578, EC 6.3.5.4). Catalysed by asparagine synthase (glutamine-hydrolysing): asnB_1 (KCTC52924_00375), asnB_2 (KCTC52924_02905), asnB_3 (KCTC52924_02917), asnB_4 (KCTC52924_02919), asnB_5 (KCTC52924_02921).
  N-Acetylornithine <=> L-Ornithine. N-Acetylornithine + H2O <=> Acetate + L-Ornithine (R00669, EC 3.5.1.16). Catalysed by acetylornithine deacetylase: argE (KCTC52924_01756).
  Ethanol <=> Acetaldehyde. Ethanol + NADP+ <=> Acetaldehyde + NADPH + H+ (R00746, EC 1.1.1.2). Catalysed by alcohol dehydrogenase (NADP+): adhC2 (KCTC52924_03259).
  5-Phosphoribosylamine <=> 5-Phospho-alpha-D-ribose 1-diphosphate. 5-Phosphoribosylamine + Diphosphate + L-Glutamate <=> L-Glutamine + 5-Phospho-alpha-D-ribose 1-diphosphate + H2O (R01072, EC 2.4.2.14). Catalysed by amidophosphoribosyltransferase: purF (KCTC52924_01493).
  L-Leucine <=> 4-Methyl-2-oxopentanoate. L-Leucine + 2-Oxoglutarate <=> 4-Methyl-2-oxopentanoate + L-Glutamate (R01090, EC 2.6.1.42). Catalysed by branched-chain amino acid aminotransferase: ilvK, pabC.
  Butanoyl-CoA <=> Crotonoyl-CoA. Butanoyl-CoA + NAD+ <=> Crotonoyl-CoA + NADH + H+ (R01171, EC 1.3.1.44). Catalysed by enoyl-[acyl-carrier protein] reductase / trans-2-enoyl-CoA reductase (NAD+): fabV (KCTC52924_02131).
  Butanoyl-CoA <=> Crotonoyl-CoA. Butanoyl-CoA + FAD <=> FADH2 + Crotonoyl-CoA (R01175, EC 1.3.3.6). Catalysed by acyl-CoA oxidase: caiA.
  alpha-D-Glucose <=> beta-D-Glucose (R01602, EC 5.1.3.3). Catalysed by aldose 1-epimerase: mro (KCTC52924_02486).
  beta-D-Glucose <=> beta-D-Glucose 6-phosphate. ATP + beta-D-Glucose <=> ADP + beta-D-Glucose 6-phosphate (R01600, EC 2.7.1.2). Catalysed by glucokinase: glkA.
  beta-D-Glucose <=> beta-D-Glucose 6-phosphate. Polyphosphate + beta-D-Glucose <=> Polyphosphate + beta-D-Glucose 6-phosphate (R02187, EC 2.7.1.63). Catalysed by polyphosphate glucokinase: ppgK (KCTC52924_00399).
  alpha-D-Glucose <=> alpha-D-Glucose 6-phosphate. ATP + alpha-D-Glucose <=> ADP + alpha-D-Glucose 6-phosphate (R01786, EC 2.7.1.2). Catalysed by glucokinase: glkA.
  alpha-D-Glucose <=> alpha-D-Glucose 6-phosphate. Polyphosphate + alpha-D-Glucose <=> Polyphosphate + alpha-D-Glucose 6-phosphate (R02189, EC 2.7.1.63). Catalysed by polyphosphate glucokinase: ppgK.
  N-Acetylornithine <=> N-Acetyl-L-glutamate 5-semialdehyde. N-Acetylornithine + 2-Oxoglutarate <=> N-Acetyl-L-glutamate 5-semialdehyde + L-Glutamate (R02283, EC 2.6.1.11). Catalysed by acetylornithine/N-succinyldiaminopimelate aminotransferase: argD_1 (KCTC52924_00262), lysJ (KCTC52924_01760).
  5-Phosphoribosylamine <=> 5'-Phosphoribosylglycinamide. ATP + 5-Phosphoribosylamine + Glycine <=> ADP + Orthophosphate + 5'-Phosphoribosylglycinamide (R04144, EC 6.3.4.13). Catalysed by phosphoribosylamine---glycine ligase: purD_1 (KCTC52924_01313), purD_2 (KCTC52924_02940).
  5'-Phosphoribosylglycinamide <=> 5'-Phosphoribosyl-N-formylglycinamide. 10-Formyltetrahydrofolate + 5'-Phosphoribosylglycinamide <=> Tetrahydrofolate + 5'-Phosphoribosyl-N-formylglycinamide (R04325, EC 2.1.2.2). Catalysed by phosphoribosylglycinamide formyltransferase 1: purN (KCTC52924_01496).
  5'-Phosphoribosyl-N-formylglycinamide <=> 2-(Formamido)-N1-(5'-phosphoribosyl)acetamidine. ATP + 5'-Phosphoribosyl-N-formylglycinamide + L-Glutamine + H2O <=> ADP + Orthophosphate + 2-(Formamido)-N1-(5'-phosphoribosyl)acetamidine + L-Glutamate (R04463, EC 6.3.5.3). Catalysed by phosphoribosylformylglycinamidine synthase: purL (KCTC52924_03343).
  2-(Formamido)-N1-(5'-phosphoribosyl)acetamidine <=> Aminoimidazole ribotide. ATP + 2-(Formamido)-N1-(5'-phosphoribosyl)acetamidine <=> ADP + Orthophosphate + Aminoimidazole ribotide (R04208, EC 6.3.3.1). Catalysed by phosphoribosylformylglycinamidine cyclo-ligase: purM (KCTC52924_02379).
  Aminoimidazole ribotide <=> 5-Carboxyamino-1-(5-phospho-D-ribosyl)imidazole. ATP + Aminoimidazole ribotide + HCO3- <=> ADP + Orthophosphate + 5-Carboxyamino-1-(5-phospho-D-ribosyl)imidazole (R07404, EC 6.3.4.18). Catalysed by 5-(carboxyamino)imidazole ribonucleotide synthase: purK (KCTC52924_02053).
  5-Carboxyamino-1-(5-phospho-D-ribosyl)imidazole <=> 1-(5-Phospho-D-ribosyl)-5-amino-4-imidazolecarboxylate (R07405, EC 5.4.99.18). Catalysed by 5-(carboxyamino)imidazole ribonucleotide mutase: purE (KCTC52924_02052).
  1-(5-Phospho-D-ribosyl)-5-amino-4-imidazolecarboxylate <=> 1-(5'-Phosphoribosyl)-5-amino-4-(N-succinocarboxamide)-imidazole. ATP + 1-(5-Phospho-D-ribosyl)-5-amino-4-imidazolecarboxylate + L-Aspartate <=> ADP + Orthophosphate + 1-(5'-Phosphoribosyl)-5-amino-4-(N-succinocarboxamide)-imidazole (R04591, EC 6.3.2.6). Catalysed by phosphoribosylaminoimidazole-succinocarboxamide synthase: purC (KCTC52924_03048).
  1-(5'-Phosphoribosyl)-5-amino-4-(N-succinocarboxamide)-imidazole <=> 1-(5'-Phosphoribosyl)-5-amino-4-imidazolecarboxamide. 1-(5'-Phosphoribosyl)-5-amino-4-(N-succinocarboxamide)-imidazole <=> Fumarate + 1-(5'-Phosphoribosyl)-5-amino-4-imidazolecarboxamide (R04559, EC 4.3.2.2). Catalysed by adenylosuccinate lyase: purB (KCTC52924_00056).
  1-(5'-Phosphoribosyl)-5-amino-4-imidazolecarboxamide <=> 1-(5'-Phosphoribosyl)-5-formamido-4-imidazolecarboxamide. 10-Formyltetrahydrofolate + 1-(5'-Phosphoribosyl)-5-amino-4-imidazolecarboxamide <=> Tetrahydrofolate + 1-(5'-Phosphoribosyl)-5-formamido-4-imidazolecarboxamide (R04560, EC 2.1.2.3). Catalysed by phosphoribosylaminoimidazolecarboxamide formyltransferase / IMP cyclohydrolase: purH.
  2-Octaprenyl-6-methoxy-1,4-benzoquinone <=> 2-Octaprenyl-3-methyl-6-methoxy-1,4-benzoquinone. 2-Octaprenyl-6-methoxy-1,4-benzoquinone + S-Adenosyl-L-methionine <=> 2-Octaprenyl-3-methyl-6-methoxy-1,4-benzoquinone + S-Adenosyl-L-homocysteine (R04990). Catalysed by demethylmenaquinone methyltransferase / 2-methoxy-6-polyprenyl-1,4-benzoquinol methylase: menG.
  D-Fructose <=> D-Fructose 6-phosphate. ATP + D-Fructose <=> ADP + D-Fructose 6-phosphate (R00760, EC 2.7.1.4). Catalysed by fructokinase: scrK (KCTC52924_01524).
  Sucrose <=> D-Fructose. Sucrose + H2O <=> D-Fructose + D-Glucose (R00801, EC 3.2.1.20). Catalysed by alpha-glucosidase: KCTC52924_02559.
  (S)-3-Methyl-2-oxopentanoic acid + Enzyme N6-(lipoyl)lysine <=> [Dihydrolipoyllysine-residue (2-methylpropanoyl)transferase] S-(2-methylbutanoyl)dihydrolipoyllysine + CO2 (R04225, EC 1.2.4.4). Catalysed by 2-oxoisovalerate dehydrogenase E1 component: dxs_2 (KCTC52924_03327).
  Enzyme N6-(dihydrolipoyl)lysine + NAD+ <=> Enzyme N6-(lipoyl)lysine + NADH + H+ (R07618, EC 1.8.1.4). Catalysed by dihydrolipoyl dehydrogenase: lpdC.

Modules complete in this genome
  Lysine biosynthesis, DAP aminotransferase pathway, aspartate => lysine (M00527)
  Valine/isoleucine biosynthesis, pyruvate => valine / 2-oxobutanoate => isoleucine (M00019)
  Histidine biosynthesis, PRPP => histidine (M00026)
  Threonine biosynthesis, aspartate => homoserine => threonine (M00018)
  Heme biosynthesis, plants and bacteria, glutamate => heme (M00121)
  Leucine biosynthesis, 2-oxoisovalerate => 2-oxoisocaproate (M00432)
  dTDP-L-Rha biosynthesis, Glc-1P => dTDP-L-Rha (M00793)
  Zeaxanthin biosynthesis, lycopene => beta-carotene => zeaxanthin (M01045)
